One subsystem of A_muciniphila_BAA835 (cumbof/muODE), a genome-scale metabolic model of an organism or community that the file does not name: 14 reactions and 4 genes.

1. L-arogenate hydro-lyase (decarboxylating; L-phenylalanine-forming), EC 4.2.1.51
   H+ + Pretyrosine → H2O + CO2 + L-Phenylalanine  (cytosol)
   Genes: NC_010655_1_9

2. L-Phenylalanine:2-oxoglutarate aminotransferase, EC 2.6.1.1, 2.6.1.57, 2.6.1.27
   2-Oxoglutarate + L-Phenylalanine ⇌ L-Glutamate + Phenylpyruvate  (cytosol)
   Genes: NC_010655_1_1592 or NC_010655_1_1781 or NC_010655_1_2148

3. L-Aspartate:2-oxoglutarate aminotransferase, EC 2.6.1.1, 2.6.1.57, 2.6.1.27
   2-Oxoglutarate + L-Aspartate ⇌ Oxaloacetate + L-Glutamate  (cytosol)
   Genes: NC_010655_1_1592 or NC_010655_1_1781 or NC_010655_1_2148

4. L-Tryptophan:2-oxoglutarate aminotransferase, EC 2.6.1.1, 2.6.1.57, 2.6.1.27
   2-Oxoglutarate + L-Tryptophan ⇌ L-Glutamate + Indolepyruvate  (cytosol)
   Genes: NC_010655_1_1592 or NC_010655_1_1781 or NC_010655_1_2148

5. L-Tyrosine:2-oxoglutarate aminotransferase, EC 2.6.1.1, 2.6.1.57, 2.6.1.27
   2-Oxoglutarate + L-Tyrosine ⇌ L-Glutamate + p-hydroxyphenylpyruvate  (cytosol)
   Genes: NC_010655_1_1592 or NC_010655_1_1781 or NC_010655_1_2148

6. L-Cysteine:2-oxoglutarate aminotransferase, EC 2.6.1.1, 2.6.1.57, 2.6.1.27
   2-Oxoglutarate + L-Cysteine ⇌ L-Glutamate + Mercaptopyruvate  (cytosol)
   Genes: NC_010655_1_1592 or NC_010655_1_1781 or NC_010655_1_2148

7. L-Cysteate:2-oxoglutarate aminotransferase, EC 2.6.1.1, 2.6.1.57, 2.6.1.27
   2-Oxoglutarate + L-Cysteate ⇌ L-Glutamate + 3-Sulfopyruvate  (cytosol)
   Genes: NC_010655_1_1592 or NC_010655_1_1781 or NC_010655_1_2148

8. 3-Sulfino-L-alanine:2-oxoglutarate aminotransferase, EC 2.6.1.1, 2.6.1.57, 2.6.1.27
   2-Oxoglutarate + 3-Sulfinoalanine ⇌ L-Glutamate + 3-Sulfinopyruvate  (cytosol)
   Genes: NC_010655_1_1592 or NC_010655_1_1781 or NC_010655_1_2148

9. 5-Hydroxy-L-tryptophan:2-oxoglutarate aminotransferase, EC 2.6.1.1, 2.6.1.57, 2.6.1.27
   2-Oxoglutarate + 5-Hydroxy-L-tryptophan ⇌ L-Glutamate + 5-Hydroxyindolepyruvate  (cytosol)
   Genes: NC_010655_1_1592 or NC_010655_1_1781 or NC_010655_1_2148

10. 2-keto-4-methylthiobutyrate transamination, EC 2.6.1.1, 2.6.1.57, 2.6.1.27
   L-Glutamate + 4-methylthio 2-oxobutyrate ⇌ L-Methionine + 2-Oxoglutarate  (cytosol)
   Genes: NC_010655_1_1592 or NC_010655_1_1781 or NC_010655_1_2148

11. L-erythro-4-Hydroxyglutamate:2-oxoglutarate aminotransferase, EC 2.6.1.1, 2.6.1.57, 2.6.1.27
   2-Oxoglutarate + (2S,4R)-2-amino-4-hydroxypentanedioate ⇌ L-Glutamate + (2R)-2-hydroxy-4-oxopentanedioate  (cytosol)
   Genes: NC_010655_1_1592 or NC_010655_1_1781 or NC_010655_1_2148

12. L-arogenate:2-oxoglutarate aminotransferase, EC 2.6.1.1, 2.6.1.57, 2.6.1.27
   Oxaloacetate + Pretyrosine ⇌ L-Aspartate + Prephenate  (cytosol)
   Genes: NC_010655_1_1592 or NC_010655_1_1781 or NC_010655_1_2148

13. prephenate hydro-lyase (decarboxylating; phenylpyruvate-forming), EC 4.2.1.51
   H+ + Prephenate → H2O + CO2 + Phenylpyruvate  (cytosol)
   Genes: NC_010655_1_9

14. Chorismate pyruvatemutase, EC 5.4.99.5
   Chorismate → Prephenate  (cytosol)
   Genes: NC_010655_1_9

Subsystem: L-phenylalanine biosynthesis I